Nucleotide salvage pathway in Bacteroides faecis MAJ27
Subsystem of AGORA2 Bacteroides faecis MAJ27, a genome-scale metabolic model of Bacteroides faecis MAJ27, version 2.01. It holds 4 reactions and 3 genes.

reaction | equation | compartment | EC | gene rule | PMID
ADPT: Adenine Phosphoribosyltransferase | Adenine + 5-Phospho-alpha-D-ribose 1-diphosphate → AMP + Diphosphate | cytosol | 2.4.2.7, 2.4.2.8 | g.23927.CDS.85 | -
GUAPRT: Guanine Phosphoribosyltransferase | Guanine + 5-Phospho-alpha-D-ribose 1-diphosphate → GMP + Diphosphate | cytosol | 2.4.2.22, 2.4.2.7, 2.4.2.8 | g.23927.CDS.1455 | -
HXPRT: Hypoxanthine Phosphoribosyltransferase (Hypoxanthine) | Hypoxanthine + 5-Phospho-alpha-D-ribose 1-diphosphate → IMP + Diphosphate | cytosol | 2.4.2.8 | g.23927.CDS.1455 | -
UPPRT: uracil phosphoribosyltransferase | 5-Phospho-alpha-D-ribose 1-diphosphate + uracil → Diphosphate + UMP | cytosol | 2.4.2.9 | g.23927.CDS.88 and unknown gene | -